One subsystem of Generated by homology with MetaCyc database (JunGeng/Microbiota-D3), a genome-scale metabolic model of Holdemania filiformis DSM 12042: 3 reactions and 10 genes.

1. N-acetylgalactosamine-6-phosphate deacetylase;N-acetylglucosamine-6-phosphate deacetylase, EC 3.5.1.25
   N-acetyl-D-galactosamine 6-phosphate + H2O -> acetate + D-Galactosamine 6-phosphate  (system)
   Genes: WP_006057603.1 or WP_006058158.1 or WP_006059393.1

2. 6-phosphotagatose kinase;D-tagatose-6-phosphate kinase, EC 2.7.1.144
   ATP + D-tagatofuranose 6-phosphate -> ADP + H+ + D-tagatofuranose 1,6-bisphosphate  (system)
   Genes: WP_006058207.1 or WP_006058472.1 or WP_006059031.1

3. tagatose-1,6-bisphosphate aldolase;D-tagatose-1,6-bisphosphate aldolase;D-tagatose-1,6-diphosphate aldolase, EC 4.1.2.40
   D-tagatofuranose 1,6-bisphosphate -> glycerone phosphate + D-glyceraldehyde 3-phosphate  (system)
   Genes: WP_006058050.1 or WP_006058204.1 or WP_006058466.1 or WP_006058692.1

Genes: WP_006057603.1, WP_006058158.1, WP_006059393.1, WP_006058207.1, WP_006058472.1, WP_006059031.1, WP_006058050.1, WP_006058204.1, WP_006058466.1, WP_006058692.1

Subsystem: D-galactosamine and N-acetyl-D-galactosamine degradation